Cardiolipin Biosynthesis CL(a-15:0/16:0/i-18:0/23:0) (SMP0235080)

Organism: Homo sapiens
Category: Metabolite Pathway / Metabolic

Summary:
Cardiolipin (CL) is an important component of the inner mitochondrial membrane where it constitutes about 20% of the total lipid composition. It is essential for the optimal function of numerous enzymes that are involved in mitochondrial energy metabolism (Wikipedia). Cardiolipin biosynthesis occurs mainly in the mitochondria, but there also exists an alternative synthesis route for CDP-diacylglycerol that takes place in the endoplasmic reticulum. This second route may supplement this pathway. All membrane-localized enzymes are coloured dark green in the image. First, dihydroxyacetone phosphate (or glycerone phosphate) from glycolysis is used by the cytosolic enzyme glycerol-3-phosphate dehydrogenase [NAD(+)] to synthesize sn-glycerol 3-phosphate. Second, the mitochondrial outer membrane enzyme glycerol-3-phosphate acyltransferase esterifies an acyl-group to the sn-1 position of sn-glycerol 3-phosphate to form 1-acyl-sn-glycerol 3-phosphate (lysophosphatidic acid or LPA). Third, the enzyme 1-acyl-sn-glycerol-3-phosphate acyltransferase converts LPA into phosphatidic acid (PA or 1,2-diacyl-sn-glycerol 3-phosphate) by esterifying an acyl-group to the sn-2 position of the glycerol backbone. PA is then transferred to the inner mitochondrial membrane to continue cardiolipin synthesis. Fourth, magnesium-dependent phosphatidate cytidylyltransferase catalyzes the conversion of PA into CDP-diacylglycerol. Fifth, CDP-diacylglycerol--glycerol-3-phosphate 3-phosphatidyltransferase synthesizes phosphatidylglycerophosphate (PGP). Sixth, phosphatidylglycerophosphatase and protein-tyrosine phosphatase dephosphorylates PGP to form phosphatidylglycerol (PG). Last, cardiolipin synthase catalyzes the synthesis of cardiolipin by transferring a phosphatidyl group from a second CDP-diacylglycerol to PG. It requires a divalent metal cation cofactor.

Reactions among these elements:
1. Dihydroxyacetone phosphate + NADH => Glycerol 3-phosphate + NAD; catalysed by Glycerol-3-phosphate dehydrogenase [NAD(+)], cytoplasmic (GPD1)

Proteins:
Glycerol-3-phosphate dehydrogenase [NAD(+)], cytoplasmic (GPD1, P21695); 1-Acyl-sn-glycerol-3-phosphate acyltransferase epsilon (AGPAT5, Q9NUQ2); Phosphatidate cytidylyltransferase 2 (CDS2, O95674); CDP-diacylglycerol--glycerol-3-phosphate 3-phosphatidyltransferase, mitochondrial (PGS1, Q32NB8); Phosphatidylglycerophosphatase and protein-tyrosine phosphatase 1 (PTPMT1, Q8WUK0); Cardiolipin synthase (CRLS1, Q9UJA2); Glycerol-3-phosphate acyltransferase

Genes in the diagram:
GPAM

Metabolites:
Anteisopentadecanoyl-CoA; Coenzyme A; Cytidine monophosphate; Cytidine triphosphate; Dihydroxyacetone phosphate; Glycerol 3-phosphate; Hydrogen Ion; NAD; NADH; PG(16:0/16:0); Phosphate; Pyrophosphate; Water

References:
PMID 16678169, PMID 21173190, PMID 22409430, PMID 18238778, PMID 16460752, PMID 24549054, PMID 7772607, PMID 14702039, PMID 17974005